Cardiolipin Biosynthesis CL(18:0/22:5(7Z,10Z,13Z,16Z,19Z)/20:3(11Z,14Z,17Z)/20:5(5Z,8Z,11Z,14Z,17Z)) (SMP0213575)

Organism: Homo sapiens
Category: Metabolite Pathway / Metabolic

Summary:
Cardiolipin (CL) is an important component of the inner mitochondrial membrane where it constitutes about 20% of the total lipid composition. It is essential for the optimal function of numerous enzymes that are involved in mitochondrial energy metabolism (Wikipedia). Cardiolipin biosynthesis occurs mainly in the mitochondria, but there also exists an alternative synthesis route for CDP-diacylglycerol that takes place in the endoplasmic reticulum. This second route may supplement this pathway. All membrane-localized enzymes are coloured dark green in the image. First, dihydroxyacetone phosphate (or glycerone phosphate) from glycolysis is used by the cytosolic enzyme glycerol-3-phosphate dehydrogenase [NAD(+)] to synthesize sn-glycerol 3-phosphate. Second, the mitochondrial outer membrane enzyme glycerol-3-phosphate acyltransferase esterifies an acyl-group to the sn-1 position of sn-glycerol 3-phosphate to form 1-acyl-sn-glycerol 3-phosphate (lysophosphatidic acid or LPA). Third, the enzyme 1-acyl-sn-glycerol-3-phosphate acyltransferase converts LPA into phosphatidic acid (PA or 1,2-diacyl-sn-glycerol 3-phosphate) by esterifying an acyl-group to the sn-2 position of the glycerol backbone. PA is then transferred to the inner mitochondrial membrane to continue cardiolipin synthesis. Fourth, magnesium-dependent phosphatidate cytidylyltransferase catalyzes the conversion of PA into CDP-diacylglycerol. Fifth, CDP-diacylglycerol--glycerol-3-phosphate 3-phosphatidyltransferase synthesizes phosphatidylglycerophosphate (PGP). Sixth, phosphatidylglycerophosphatase and protein-tyrosine phosphatase dephosphorylates PGP to form phosphatidylglycerol (PG). Last, cardiolipin synthase catalyzes the synthesis of cardiolipin by transferring a phosphatidyl group from a second CDP-diacylglycerol to PG. It requires a divalent metal cation cofactor.

Proteins:
Glycerol-3-phosphate dehydrogenase [NAD(+)], cytoplasmic (GPD1, P21695); 1-Acyl-sn-glycerol-3-phosphate acyltransferase epsilon (AGPAT5, Q9NUQ2); Phosphatidate cytidylyltransferase 2 (CDS2, O95674); CDP-diacylglycerol--glycerol-3-phosphate 3-phosphatidyltransferase, mitochondrial (PGS1, Q32NB8); Phosphatidylglycerophosphatase and protein-tyrosine phosphatase 1 (PTPMT1, Q8WUK0); Cardiolipin synthase (CRLS1, Q9UJA2); Glycerol-3-phosphate acyltransferase

Genes in the diagram:
GPAM

Metabolites:
CDP-DG(18:0/22:5(7Z,10Z,13Z,16Z,19Z)); Clupanodonoyl-CoA; Coenzyme A; Cytidine monophosphate; Cytidine triphosphate; Dihydroxyacetone phosphate; Glycerol 3-phosphate; Heptadecanoyl-CoA; Hydrogen Ion; LysoPA(18:0/0:0); NAD; NADH; PA(18:0/22:5(7Z,10Z,13Z,16Z,19Z)); PG(16:0/16:0); PGP(18:0/22:5(7Z,10Z,13Z,16Z,19Z)); Phosphate; Pyrophosphate; Water

Reactions among these elements:
1. Dihydroxyacetone phosphate + NADH => Glycerol 3-phosphate + NAD; catalyst: Glycerol-3-phosphate dehydrogenase [NAD(+)], cytoplasmic (GPD1)
2. LysoPA(18:0/0:0) + Clupanodonoyl-CoA => PA(18:0/22:5(7Z,10Z,13Z,16Z,19Z)) + Coenzyme A; catalyst: 1-Acyl-sn-glycerol-3-phosphate acyltransferase epsilon (AGPAT5)
3. Cytidine triphosphate + PA(18:0/22:5(7Z,10Z,13Z,16Z,19Z)) => Pyrophosphate + CDP-DG(18:0/22:5(7Z,10Z,13Z,16Z,19Z)); catalyst: Phosphatidate cytidylyltransferase 2 (CDS2)
4. CDP-DG(18:0/22:5(7Z,10Z,13Z,16Z,19Z)) + Glycerol 3-phosphate => PGP(18:0/22:5(7Z,10Z,13Z,16Z,19Z)) + Cytidine monophosphate; catalyst: CDP-diacylglycerol--glycerol-3-phosphate 3-phosphatidyltransferase, mitochondrial (PGS1)

References:
PMID 16678169, PMID 21173190, PMID 22409430, PMID 18238778, PMID 16460752, PMID 24549054, PMID 7772607, PMID 14702039, PMID 17974005